KBase model GCF_000317835.1: Alanine, aspartate and glutamate metabolism
Organism: Deinococcus peraridilitoris DSM 19664
14 reactions and 23 genes.
The model file names no subsystems; reactions are grouped by the subsystem or pathway that their identifiers have in BiGG, VMH, KEGG or MetaCyc, so a group may be only a fragment of its pathway.

reaction | equation | compartment | EC | gene rule | PMID
L-Alanine:glyoxylate aminotransferase | L-Alanine + Glyoxalate <-> Pyruvate + Glycine | cytosol | 2.6.1.44 | DEIPE_RS18130 | -
L-Alanine:NAD+ oxidoreductase (deaminating) | H2O + NAD + L-Alanine <-> NADH + NH3 + Pyruvate + H+ | cytosol | 1.4.1.1 | DEIPE_RS00915 | -
(S)-1-pyrroline-5-carboxylate:NAD+ oxidoreductase | 2 H2O + NAD + 1-Pyrroline-5-carboxylate <-> NADH + L-Glutamate + H+ | cytosol | 1.5.1.12 | DEIPE_RS13620 and DEIPE_RS17815 | -
L-glutamine:D-fructose-6-phosphate isomerase (deaminating) | L-Glutamine + D-fructose-6-phosphate <-> L-Glutamate + D-Glucosamine phosphate | cytosol | 2.6.1.16 | DEIPE_RS04930 | -
L-Glutamate:NAD+ oxidoreductase (deaminating) | H2O + NAD + L-Glutamate <-> NADH + NH3 + 2-Oxoglutarate + H+ | cytosol | 1.4.1.2, 1.4.1.3, 1.4.1.4 | DEIPE_RS00825 and DEIPE_RS00820 | -
4-Aminobutanoate:2-oxoglutarate aminotransferase | 2-Oxoglutarate + GABA <-> L-Glutamate + 4-Oxobutanoate | cytosol | 2.6.1.19 | DEIPE_RS17830 | -
L-Glutamate:ammonia ligase (ADP-forming) | ATP + NH3 + L-Glutamate -> ADP + Phosphate + L-Glutamine + H+ | cytosol | 6.3.1.2 | DEIPE_RS03540 or DEIPE_RS01485 | -
L-Glutamate:NADP+ oxidoreductase (transaminating) | NADP + 2 L-Glutamate <-> NADPH + 2-Oxoglutarate + L-Glutamine + H+ | cytosol | 1.4.1.13 | DEIPE_RS00350 and DEIPE_RS00345 | -
L-Glutamate:NADP+ oxidoreductase (deaminating) | H2O + NADP + L-Glutamate <-> NADPH + NH3 + 2-Oxoglutarate + H+ | cytosol | 1.4.1.3, 1.4.1.4 | DEIPE_RS00825 and DEIPE_RS00820 | -
L-Aspartate:2-oxoglutarate aminotransferase | 2-Oxoglutarate + L-Aspartate <-> L-Glutamate + Oxaloacetate | cytosol | 2.6.1.1 | DEIPE_RS13370 and DEIPE_RS14035 and DEIPE_RS11005 and DEIPE_RS21120 and DEIPE_RS14715 and DEIPE_RS11225 and DEIPE_RS17455 | -
L-Asparagine amidohydrolase | H2O + L-Asparagine <-> NH3 + L-Aspartate | cytosol | 3.5.1.1, 3.5.1.38 | DEIPE_RS07760 | -
L-Aspartic acid:oxygen oxidoreductase (deaminating) | H2O + O2 + L-Aspartate -> NH3 + H2O2 + Oxaloacetate | cytosol | 1.4.3.16, 1.4.3.2 | DEIPE_RS12565 | -
L-Citrulline:L-aspartate ligase (AMP-forming) | ATP + L-Aspartate + Citrulline <-> PPi + AMP + 2 H+ + L-Argininosuccinate | cytosol | 6.3.4.5 | DEIPE_RS14285 | -
2-(Nomega-L-arginino)succinate arginine-lyase (fumarate-forming) | L-Argininosuccinate <-> L-Arginine + Fumarate | cytosol | 4.3.2.1 | DEIPE_RS14300 | -